Reactions with no subsystem in Saccharomyces cerevisiae S288C (part 5 of 11)
Subsystem of The Consensus Genome-Scale Metabolic Model of Yeast (hongzhonglu/Unified_Yeast_GEMs_Database), a genome-scale metabolic model of Saccharomyces cerevisiae S288C. It holds 2000 reactions and 709 genes.

reaction | equation | compartment | EC | gene rule | PMID
triglyceride (1-16:1, 2-18:1, 3-18:0) [endoplasmic reticulum membrane] SLIME rxn | triglyceride (1-16:1, 2-18:1, 3-18:0) [endoplasmic reticulum membrane] -> 0.859411 triglyceride backbone [endoplasmic reticulum membrane] + 0.254413 C16:1 chain [cytoplasm] + 0.284483 C18:0 chain [cytoplasm] + 0.282467 C18:1 chain [cytoplasm] | several | - | - | -
triglyceride (1-18:0, 2-16:1, 3-18:0) [endoplasmic reticulum membrane] SLIME rxn | triglyceride (1-18:0, 2-16:1, 3-18:0) [endoplasmic reticulum membrane] -> 0.861427 triglyceride backbone [endoplasmic reticulum membrane] + 0.254413 C16:1 chain [cytoplasm] + 0.568965 C18:0 chain [cytoplasm] | several | - | - | -
triglyceride (1-18:0, 2-18:1, 3-18:0) [endoplasmic reticulum membrane] SLIME rxn | triglyceride (1-18:0, 2-18:1, 3-18:0) [endoplasmic reticulum membrane] -> 0.889481 triglyceride backbone [endoplasmic reticulum membrane] + 0.568965 C18:0 chain [cytoplasm] + 0.282467 C18:1 chain [cytoplasm] | several | - | - | -
triglyceride (1-18:1, 2-16:1, 3-18:0) [endoplasmic reticulum membrane] SLIME rxn | triglyceride (1-18:1, 2-16:1, 3-18:0) [endoplasmic reticulum membrane] -> 0.859411 triglyceride backbone [endoplasmic reticulum membrane] + 0.254413 C16:1 chain [cytoplasm] + 0.284483 C18:0 chain [cytoplasm] + 0.282467 C18:1 chain [cytoplasm] | several | - | - | -
triglyceride (1-18:1, 2-18:1, 3-18:0) [endoplasmic reticulum membrane] SLIME rxn | triglyceride (1-18:1, 2-18:1, 3-18:0) [endoplasmic reticulum membrane] -> 0.887465 triglyceride backbone [endoplasmic reticulum membrane] + 0.284483 C18:0 chain [cytoplasm] + 0.564934 C18:1 chain [cytoplasm] | several | - | - | -
triglyceride (1-16:0, 2-16:1, 3-18:1) [endoplasmic reticulum membrane] SLIME rxn | triglyceride (1-16:0, 2-16:1, 3-18:1) [endoplasmic reticulum membrane] -> 0.831358 triglyceride backbone [endoplasmic reticulum membrane] + 0.256429 C16:0 chain [cytoplasm] + 0.254413 C16:1 chain [cytoplasm] + 0.282467 C18:1 chain [cytoplasm] | several | - | - | -
triglyceride (1-16:0, 2-18:1, 3-18:1) [endoplasmic reticulum membrane] SLIME rxn | triglyceride (1-16:0, 2-18:1, 3-18:1) [endoplasmic reticulum membrane] -> 0.859411 triglyceride backbone [endoplasmic reticulum membrane] + 0.256429 C16:0 chain [cytoplasm] + 0.564934 C18:1 chain [cytoplasm] | several | - | - | -
triglyceride (1-16:1, 2-16:1, 3-18:1) [endoplasmic reticulum membrane] SLIME rxn | triglyceride (1-16:1, 2-16:1, 3-18:1) [endoplasmic reticulum membrane] -> 0.829342 triglyceride backbone [endoplasmic reticulum membrane] + 0.508826 C16:1 chain [cytoplasm] + 0.282467 C18:1 chain [cytoplasm] | several | - | - | -
triglyceride (1-16:1, 2-18:1, 3-18:1) [endoplasmic reticulum membrane] SLIME rxn | triglyceride (1-16:1, 2-18:1, 3-18:1) [endoplasmic reticulum membrane] -> 0.857395 triglyceride backbone [endoplasmic reticulum membrane] + 0.254413 C16:1 chain [cytoplasm] + 0.564934 C18:1 chain [cytoplasm] | several | - | - | -
triglyceride (1-18:0, 2-16:1, 3-18:1) [endoplasmic reticulum membrane] SLIME rxn | triglyceride (1-18:0, 2-16:1, 3-18:1) [endoplasmic reticulum membrane] -> 0.859411 triglyceride backbone [endoplasmic reticulum membrane] + 0.254413 C16:1 chain [cytoplasm] + 0.284483 C18:0 chain [cytoplasm] + 0.282467 C18:1 chain [cytoplasm] | several | - | - | -
triglyceride (1-18:0, 2-18:1, 3-18:1) [endoplasmic reticulum membrane] SLIME rxn | triglyceride (1-18:0, 2-18:1, 3-18:1) [endoplasmic reticulum membrane] -> 0.887465 triglyceride backbone [endoplasmic reticulum membrane] + 0.284483 C18:0 chain [cytoplasm] + 0.564934 C18:1 chain [cytoplasm] | several | - | - | -
triglyceride (1-18:1, 2-16:1, 3-18:1) [endoplasmic reticulum membrane] SLIME rxn | triglyceride (1-18:1, 2-16:1, 3-18:1) [endoplasmic reticulum membrane] -> 0.857395 triglyceride backbone [endoplasmic reticulum membrane] + 0.254413 C16:1 chain [cytoplasm] + 0.564934 C18:1 chain [cytoplasm] | several | - | - | -
triglyceride (1-18:1, 2-18:1, 3-18:1) [endoplasmic reticulum membrane] SLIME rxn | triglyceride (1-18:1, 2-18:1, 3-18:1) [endoplasmic reticulum membrane] -> 0.885449 triglyceride backbone [endoplasmic reticulum membrane] + 0.8474 C18:1 chain [cytoplasm] | several | - | - | -
(1->3)-beta-D-glucan transport | (1->3)-beta-D-glucan [cell envelope] <-> (1->3)-beta-D-glucan [cytoplasm] | several | - | - | -
1D-myo-inositol 1-phosphate transport | 1D-myo-inositol 1-phosphate [endoplasmic reticulum] <-> 1D-myo-inositol 1-phosphate [cytoplasm] | several | - | - | -
2-dehydro-3-deoxy-D-arabino-heptonate7-phohsphate transport | 7-phospho-2-dehydro-3-deoxy-D-arabino-heptonic acid [cytoplasm] <-> 7-phospho-2-dehydro-3-deoxy-D-arabino-heptonic acid [mitochondrion] | several | - | - | -
2-dehydropantoate transport | 2-dehydropantoate [cytoplasm] <-> 2-dehydropantoate [mitochondrion] | several | - | - | -
2-isopropylmalate transport | 2-isopropylmalate [cytoplasm] <-> 2-isopropylmalate [extracellular] | several | - | - | -
2-isopropylmalate transport | 2-isopropylmalate [cytoplasm] <-> 2-isopropylmalate [mitochondrion] | several | - | OAC1 [YKL120W] | -
2-methyl-1-butanol transport | 2-methylbutanol [cytoplasm] <-> 2-methylbutanol [extracellular] | several | - | - | -
2-methyl-1-butanol transport | 2-methylbutanol [cytoplasm] <-> 2-methylbutanol [mitochondrion] | several | - | - | -
2-methylbutanal transport | 2-methylbutanal [cytoplasm] <-> 2-methylbutanal [extracellular] | several | - | - | -
2-methylbutanal transport | 2-methylbutanal [cytoplasm] <-> 2-methylbutanal [mitochondrion] | several | - | - | -
2-methylpropanal transport | isobutyraldehyde [cytoplasm] <-> isobutyraldehyde [extracellular] | several | - | - | -
2-methylpropanal transport | isobutyraldehyde [cytoplasm] <-> isobutyraldehyde [mitochondrion] | several | - | - | -
2-phenylethanol transport | 2-phenylethanol [extracellular] <-> 2-phenylethanol [cytoplasm] | several | - | - | -
2-phenylethanol transport | 2-phenylethanol [mitochondrion] <-> 2-phenylethanol [cytoplasm] | several | - | - | -
3-carboxy-4-methyl-2-oxopentanoate transport | (2S)-2-isopropyl-3-oxosuccinate [cytoplasm] <-> (2S)-2-isopropyl-3-oxosuccinate [mitochondrion] | several | - | - | -
3-methyl-oxopentanoate trasport | (S)-3-methyl-2-oxopentanoate [extracellular] <-> (S)-3-methyl-2-oxopentanoate [cytoplasm] | several | - | - | -
3-methyl-2-oxopentanoate transport | (S)-3-methyl-2-oxopentanoate [cytoplasm] <-> (S)-3-methyl-2-oxopentanoate [mitochondrion] | several | - | - | -
3-methylbutanal transport | 3-methylbutanal [cytoplasm] <-> 3-methylbutanal [extracellular] | several | - | - | -
3-methylbutanal transport | 3-methylbutanal [cytoplasm] <-> 3-methylbutanal [mitochondrion] | several | - | - | -
3-octaprenyl-4-hydroxybenzoate transport | 3-hexaprenyl-4-hydroxybenzoic acid [cytoplasm] <-> 3-hexaprenyl-4-hydroxybenzoic acid [mitochondrion] | several | - | - | -
4-amino-5-hydroxymethyl-2-methylpyrimidine synthetase | 5'-phosphoribosyl-5-aminoimidazole + 2 H+ -> 4-amino-5-hydroxymethyl-2-methylpyrimidine + glycolaldehyde + phosphate | cytoplasm | - | THI12 [YNL332W] | -
4-hydroxy-2-oxoglutarate transport | 4-hydroxy-2-oxoglutarate [cytoplasm] <-> 4-hydroxy-2-oxoglutarate [mitochondrion] | several | - | - | -
4-hydroxy-2-oxoglutarate transport | 4-hydroxy-2-oxoglutarate [cytoplasm] <-> 4-hydroxy-2-oxoglutarate [peroxisome] | several | - | - | -
5'-nucleotidase (AMP) | AMP + H2O -> adenosine + phosphate | cytoplasm | - | - | -
5'-nucleotidase (dCMP) | dCMP + H2O -> deoxycytidine + phosphate | cytoplasm | - | - | -
5-formethyltetrahydrofolate cyclo-ligase | 5-formyltetrahydrofolic acid + ATP -> 5,10-methenyl-THF + ADP + phosphate | mitochondrion | - | FAU1 [YER183C] | -
7,8-diaminononanoate transport | 7,8-diaminononanoate [extracellular] <-> 7,8-diaminononanoate [cytoplasm] | several | - | - | -
acetylcarnitine transport | O-acetylcarnitine [peroxisome] -> O-acetylcarnitine [cytoplasm] | several | - | - | -
ADP transport | ADP [cytoplasm] <-> ADP [nucleus] | several | - | - | -
ADP transport | ADP [cytoplasm] <-> ADP [endoplasmic reticulum] | several | - | - | -
AMP transport | AMP [nucleus] <-> AMP [cytoplasm] | several | - | - | -
ATP diffusion | ATP [cytoplasm] <-> ATP [nucleus] | several | - | - | -
ATP transport | ATP [cytoplasm] <-> ATP [endoplasmic reticulum] | several | - | - | -
bicarbonate formation | CO2 + H2O <-> bicarbonate + H+ | mitochondrion | - | - | -
bicarbonate formation | CO2 + H2O <-> bicarbonate + H+ | nucleus | - | - | -
bicarbonate transport | bicarbonate [cytoplasm] <-> bicarbonate [nucleus] | several | - | - | -
bicarbonate formation | CO2 + H2O <-> bicarbonate + H+ | cytoplasm | - | NCE103 [YNL036W] | -
carbamate hydro-lyase;cyanate hydratase | bicarbonate + 2 H+ + cyanate -> ammonium + 2 CO2 | cytoplasm | 4.2.1.104 | yHMPu5000034761_Lipomyces_lipofer@Seq_5810 | -
bicarbonate formation | CO2 + H2O <-> bicarbonate + H+ | extracellular | - | - | -
ceramide transport | ceramide-1 (C24) [Golgi] <-> ceramide-1 (C24) [endoplasmic reticulum] | several | - | - | -
ceramide-1 hydroxylase (24C) | ceramide-1 (C24) + H+ + NADPH + oxygen -> ceramide-2' (C24) + H2O + NADP(+) | endoplasmic reticulum | 1.-.-.- | SCS7 [YMR272C] | -
ceramide-2' (sphinganine:n-C24:0OH) transport | ceramide-2' (C24) [endoplasmic reticulum] <-> ceramide-2' (C24) [Golgi] | several | - | - | -
IPC synthase (PI (1-16:0, 2-16:1) ceramide-2' (C24)) | ceramide-2' (C24) [Golgi] + 1-phosphatidyl-1D-myo-inositol (1-16:0, 2-16:1) [Golgi membrane] -> inositol-P-ceramide B' (C24) [Golgi] + diglyceride (1-16:0, 2-16:1) [Golgi membrane] | several | 2.-.-.- | KEI1 [YDR367W] and AUR1 [YKL004W] | -
inositol-P-ceramide B' (C24) [Golgi] SLIME rxn | inositol-P-ceramide B' (C24) [Golgi] -> 0.910264 inositol-P-ceramide backbone [Golgi] + 0.284483 C18:0 chain [cytoplasm] + 0.368644 C24:0 chain [cytoplasm] | several | - | - | -
inositol-P-ceramide transport | inositol-P-ceramide backbone [Golgi] -> inositol-P-ceramide backbone [cytoplasm] | several | - | - | -
IPC transport | inositol-P-ceramide B' (C24) [Golgi] <-> inositol-P-ceramide B' (C24) [endoplasmic reticulum] | several | - | - | -
IPC synthase (PI (1-16:1, 2-16:1) ceramide-2' (C24)) | ceramide-2' (C24) [Golgi] + 1-phosphatidyl-1D-myo-inositol (1-16:1, 2-16:1) [Golgi membrane] -> inositol-P-ceramide B' (C24) [Golgi] + diglyceride (1-16:1, 2-16:1) [Golgi membrane] | several | 2.-.-.- | KEI1 [YDR367W] and AUR1 [YKL004W] | -
IPC synthase (PI (1-18:0, 2-16:1) ceramide-2' (C24)) | ceramide-2' (C24) [Golgi] + 1-phosphatidyl-1D-myo-inositol (1-18:0, 2-16:1) [Golgi membrane] -> inositol-P-ceramide B' (C24) [Golgi] + diglyceride (1-18:0, 2-16:1) [Golgi membrane] | several | 2.-.-.- | KEI1 [YDR367W] and AUR1 [YKL004W] | -
IPC synthase (PI (1-18:1, 2-16:1) ceramide-2' (C24)) | ceramide-2' (C24) [Golgi] + 1-phosphatidyl-1D-myo-inositol (1-18:1, 2-16:1) [Golgi membrane] -> inositol-P-ceramide B' (C24) [Golgi] + diglyceride (1-18:1, 2-16:1) [Golgi membrane] | several | 2.-.-.- | KEI1 [YDR367W] and AUR1 [YKL004W] | -
IPC synthase (PI (1-16:0, 2-18:1) ceramide-2' (C24)) | ceramide-2' (C24) [Golgi] + 1-phosphatidyl-1D-myo-inositol (1-16:0, 2-18:1) [Golgi membrane] -> inositol-P-ceramide B' (C24) [Golgi] + diglyceride (1-16:0, 2-18:1) [Golgi membrane] | several | 2.-.-.- | KEI1 [YDR367W] and AUR1 [YKL004W] | -
IPC synthase (PI (1-16:1, 2-18:1) ceramide-2' (C24)) | ceramide-2' (C24) [Golgi] + 1-phosphatidyl-1D-myo-inositol (1-16:1, 2-18:1) [Golgi membrane] -> inositol-P-ceramide B' (C24) [Golgi] + diglyceride (1-16:1, 2-18:1) [Golgi membrane] | several | 2.-.-.- | KEI1 [YDR367W] and AUR1 [YKL004W] | -
IPC synthase (PI (1-18:0, 2-18:1) ceramide-2' (C24)) | ceramide-2' (C24) [Golgi] + 1-phosphatidyl-1D-myo-inositol (1-18:0, 2-18:1) [Golgi membrane] -> inositol-P-ceramide B' (C24) [Golgi] + diglyceride (1-18:0, 2-18:1) [Golgi membrane] | several | 2.-.-.- | KEI1 [YDR367W] and AUR1 [YKL004W] | -
IPC synthase (PI (1-18:1, 2-18:1) ceramide-2' (C24)) | ceramide-2' (C24) [Golgi] + 1-phosphatidyl-1D-myo-inositol (1-18:1, 2-18:1) [Golgi membrane] -> inositol-P-ceramide B' (C24) [Golgi] + diglyceride (1-18:1, 2-18:1) [Golgi membrane] | several | 2.-.-.- | KEI1 [YDR367W] and AUR1 [YKL004W] | -
ceramide-2' (C24) [Golgi] SLIME rxn | ceramide-2' (C24) [Golgi] -> 0.668141 ceramide backbone [Golgi] + 0.284483 C18:0 chain [cytoplasm] + 0.368644 C24:0 chain [cytoplasm] | several | - | - | -
ceramide transport | ceramide backbone [Golgi] -> ceramide backbone [cytoplasm] | several | - | - | -
ceramide transport | ceramide-2 (C24) [Golgi] <-> ceramide-2 (C24) [endoplasmic reticulum] | several | - | - | -
ceramide-3 synthase (24C) | ceramide-2 (C24) + H+ + NADPH + oxygen -> ceramide-3 (C24) + H2O + NADP(+) | endoplasmic reticulum | 1.-.-.- | SCS7 [YMR272C] | -
ceramide-4 synthase (24C) | ceramide-3 (C24) + H+ + NADPH + oxygen -> ceramide-4 (C24) + H2O + NADP(+) | endoplasmic reticulum | 1.-.-.- | SCS7 [YMR272C] | -
ceramide transport | ceramide-4 (C24) [Golgi] <-> ceramide-4 (C24) [endoplasmic reticulum] | several | - | - | -
ceramide-3 (Phytosphingosine:n-C24:0OH) transport | ceramide-3 (C24) [endoplasmic reticulum] <-> ceramide-3 (C24) [Golgi] | several | - | - | -
IPC synthase (PI (1-16:0, 2-16:1) ceramide-3 (C24)) | ceramide-3 (C24) [Golgi] + 1-phosphatidyl-1D-myo-inositol (1-16:0, 2-16:1) [Golgi membrane] -> inositol-P-ceramide C (C24) [Golgi] + diglyceride (1-16:0, 2-16:1) [Golgi membrane] | several | 2.-.-.- | KEI1 [YDR367W] and AUR1 [YKL004W] | -
inositol-P-ceramide C (C24) [Golgi] SLIME rxn | inositol-P-ceramide C (C24) [Golgi] -> 0.926263 inositol-P-ceramide backbone [Golgi] + 0.284483 C18:0 chain [cytoplasm] + 0.368644 C24:0 chain [cytoplasm] | several | - | - | -
IPC transport | inositol-P-ceramide C (C24) [Golgi] <-> inositol-P-ceramide C (C24) [endoplasmic reticulum] | several | - | - | -
IPC synthase (PI (1-16:1, 2-16:1) ceramide-3 (C24)) | ceramide-3 (C24) [Golgi] + 1-phosphatidyl-1D-myo-inositol (1-16:1, 2-16:1) [Golgi membrane] -> inositol-P-ceramide C (C24) [Golgi] + diglyceride (1-16:1, 2-16:1) [Golgi membrane] | several | 2.-.-.- | KEI1 [YDR367W] and AUR1 [YKL004W] | -
IPC synthase (PI (1-18:0, 2-16:1) ceramide-3 (C24)) | ceramide-3 (C24) [Golgi] + 1-phosphatidyl-1D-myo-inositol (1-18:0, 2-16:1) [Golgi membrane] -> inositol-P-ceramide C (C24) [Golgi] + diglyceride (1-18:0, 2-16:1) [Golgi membrane] | several | 2.-.-.- | KEI1 [YDR367W] and AUR1 [YKL004W] | -
IPC synthase (PI (1-18:1, 2-16:1) ceramide-3 (C24)) | ceramide-3 (C24) [Golgi] + 1-phosphatidyl-1D-myo-inositol (1-18:1, 2-16:1) [Golgi membrane] -> inositol-P-ceramide C (C24) [Golgi] + diglyceride (1-18:1, 2-16:1) [Golgi membrane] | several | 2.-.-.- | KEI1 [YDR367W] and AUR1 [YKL004W] | -
IPC synthase (PI (1-16:0, 2-18:1) ceramide-3 (C24)) | ceramide-3 (C24) [Golgi] + 1-phosphatidyl-1D-myo-inositol (1-16:0, 2-18:1) [Golgi membrane] -> inositol-P-ceramide C (C24) [Golgi] + diglyceride (1-16:0, 2-18:1) [Golgi membrane] | several | 2.-.-.- | KEI1 [YDR367W] and AUR1 [YKL004W] | -
IPC synthase (PI (1-16:1, 2-18:1) ceramide-3 (C24)) | ceramide-3 (C24) [Golgi] + 1-phosphatidyl-1D-myo-inositol (1-16:1, 2-18:1) [Golgi membrane] -> inositol-P-ceramide C (C24) [Golgi] + diglyceride (1-16:1, 2-18:1) [Golgi membrane] | several | 2.-.-.- | KEI1 [YDR367W] and AUR1 [YKL004W] | -
IPC synthase (PI (1-18:0, 2-18:1) ceramide-3 (C24)) | ceramide-3 (C24) [Golgi] + 1-phosphatidyl-1D-myo-inositol (1-18:0, 2-18:1) [Golgi membrane] -> inositol-P-ceramide C (C24) [Golgi] + diglyceride (1-18:0, 2-18:1) [Golgi membrane] | several | 2.-.-.- | KEI1 [YDR367W] and AUR1 [YKL004W] | -
IPC synthase (PI (1-18:1, 2-18:1) ceramide-3 (C24)) | ceramide-3 (C24) [Golgi] + 1-phosphatidyl-1D-myo-inositol (1-18:1, 2-18:1) [Golgi membrane] -> inositol-P-ceramide C (C24) [Golgi] + diglyceride (1-18:1, 2-18:1) [Golgi membrane] | several | 2.-.-.- | KEI1 [YDR367W] and AUR1 [YKL004W] | -
ceramide-3 (C24) [Golgi] SLIME rxn | ceramide-3 (C24) [Golgi] -> 0.684141 ceramide backbone [Golgi] + 0.284483 C18:0 chain [cytoplasm] + 0.368644 C24:0 chain [cytoplasm] | several | - | - | -
ceramide transport | ceramide-1 (C26) [Golgi] <-> ceramide-1 (C26) [endoplasmic reticulum] | several | - | - | -
ceramide-1 hydroxylase (26C) | ceramide-1 (C26) + H+ + NADPH + oxygen -> ceramide-2' (C26) + H2O + NADP(+) | endoplasmic reticulum | 1.-.-.- | SCS7 [YMR272C] | -
ceramide-2' (sphinganine:n-C26:0OH) transport | ceramide-2' (C26) [endoplasmic reticulum] <-> ceramide-2' (C26) [Golgi] | several | - | - | -
IPC synthase (PI (1-16:0, 2-16:1) ceramide-2' (C26)) | ceramide-2' (C26) [Golgi] + 1-phosphatidyl-1D-myo-inositol (1-16:0, 2-16:1) [Golgi membrane] -> inositol-P-ceramide B' (C26) [Golgi] + diglyceride (1-16:0, 2-16:1) [Golgi membrane] | several | 2.-.-.- | KEI1 [YDR367W] and AUR1 [YKL004W] | -
inositol-P-ceramide B' (C26) [Golgi] SLIME rxn | inositol-P-ceramide B' (C26) [Golgi] -> 0.938317 inositol-P-ceramide backbone [Golgi] + 0.284483 C18:0 chain [cytoplasm] + 0.396698 C26:0 chain [cytoplasm] | several | - | - | -
IPC transport | inositol-P-ceramide B' (C26) [Golgi] <-> inositol-P-ceramide B' (C26) [endoplasmic reticulum] | several | - | - | -
IPC synthase (PI (1-16:1, 2-16:1) ceramide-2' (C26)) | ceramide-2' (C26) [Golgi] + 1-phosphatidyl-1D-myo-inositol (1-16:1, 2-16:1) [Golgi membrane] -> inositol-P-ceramide B' (C26) [Golgi] + diglyceride (1-16:1, 2-16:1) [Golgi membrane] | several | 2.-.-.- | KEI1 [YDR367W] and AUR1 [YKL004W] | -
IPC synthase (PI (1-18:0, 2-16:1) ceramide-2' (C26)) | ceramide-2' (C26) [Golgi] + 1-phosphatidyl-1D-myo-inositol (1-18:0, 2-16:1) [Golgi membrane] -> inositol-P-ceramide B' (C26) [Golgi] + diglyceride (1-18:0, 2-16:1) [Golgi membrane] | several | 2.-.-.- | KEI1 [YDR367W] and AUR1 [YKL004W] | -
IPC synthase (PI (1-18:1, 2-16:1) ceramide-2' (C26)) | ceramide-2' (C26) [Golgi] + 1-phosphatidyl-1D-myo-inositol (1-18:1, 2-16:1) [Golgi membrane] -> inositol-P-ceramide B' (C26) [Golgi] + diglyceride (1-18:1, 2-16:1) [Golgi membrane] | several | 2.-.-.- | KEI1 [YDR367W] and AUR1 [YKL004W] | -
IPC synthase (PI (1-16:0, 2-18:1) ceramide-2' (C26)) | ceramide-2' (C26) [Golgi] + 1-phosphatidyl-1D-myo-inositol (1-16:0, 2-18:1) [Golgi membrane] -> inositol-P-ceramide B' (C26) [Golgi] + diglyceride (1-16:0, 2-18:1) [Golgi membrane] | several | 2.-.-.- | KEI1 [YDR367W] and AUR1 [YKL004W] | -
IPC synthase (PI (1-16:1, 2-18:1) ceramide-2' (C26)) | ceramide-2' (C26) [Golgi] + 1-phosphatidyl-1D-myo-inositol (1-16:1, 2-18:1) [Golgi membrane] -> inositol-P-ceramide B' (C26) [Golgi] + diglyceride (1-16:1, 2-18:1) [Golgi membrane] | several | 2.-.-.- | KEI1 [YDR367W] and AUR1 [YKL004W] | -
IPC synthase (PI (1-18:0, 2-18:1) ceramide-2' (C26)) | ceramide-2' (C26) [Golgi] + 1-phosphatidyl-1D-myo-inositol (1-18:0, 2-18:1) [Golgi membrane] -> inositol-P-ceramide B' (C26) [Golgi] + diglyceride (1-18:0, 2-18:1) [Golgi membrane] | several | 2.-.-.- | KEI1 [YDR367W] and AUR1 [YKL004W] | -
IPC synthase (PI (1-18:1, 2-18:1) ceramide-2' (C26)) | ceramide-2' (C26) [Golgi] + 1-phosphatidyl-1D-myo-inositol (1-18:1, 2-18:1) [Golgi membrane] -> inositol-P-ceramide B' (C26) [Golgi] + diglyceride (1-18:1, 2-18:1) [Golgi membrane] | several | 2.-.-.- | KEI1 [YDR367W] and AUR1 [YKL004W] | -
ceramide-2' (C26) [Golgi] SLIME rxn | ceramide-2' (C26) [Golgi] -> 0.696195 ceramide backbone [Golgi] + 0.284483 C18:0 chain [cytoplasm] + 0.396698 C26:0 chain [cytoplasm] | several | - | - | -
ceramide transport | ceramide-2 (C26) [Golgi] <-> ceramide-2 (C26) [endoplasmic reticulum] | several | - | - | -
ceramide-3 synthase (26C) | ceramide-2 (C26) + H+ + NADPH + oxygen -> ceramide-3 (C26) + H2O + NADP(+) | endoplasmic reticulum | 1.-.-.- | SCS7 [YMR272C] | -
ceramide-4 synthase (26C) | ceramide-3 (C26) + H+ + NADPH + oxygen -> ceramide-4 (C26) + H2O + NADP(+) | endoplasmic reticulum | 1.-.-.- | SCS7 [YMR272C] | -
ceramide transport | ceramide-4 (C26) [Golgi] <-> ceramide-4 (C26) [endoplasmic reticulum] | several | - | - | -
ceramide-3 (Phytosphingosine:n-C26:0OH) transport | ceramide-3 (C26) [endoplasmic reticulum] <-> ceramide-3 (C26) [Golgi] | several | - | - | -
IPC synthase (PI (1-16:0, 2-16:1) ceramide-3 (C26)) | ceramide-3 (C26) [Golgi] + 1-phosphatidyl-1D-myo-inositol (1-16:0, 2-16:1) [Golgi membrane] -> inositol-P-ceramide C (C26) [Golgi] + diglyceride (1-16:0, 2-16:1) [Golgi membrane] | several | 2.-.-.- | KEI1 [YDR367W] and AUR1 [YKL004W] | -
inositol-P-ceramide C (C26) [Golgi] SLIME rxn | inositol-P-ceramide C (C26) [Golgi] -> 0.954317 inositol-P-ceramide backbone [Golgi] + 0.284483 C18:0 chain [cytoplasm] + 0.396698 C26:0 chain [cytoplasm] | several | - | - | -
IPC transport | inositol-P-ceramide C (C26) [Golgi] <-> inositol-P-ceramide C (C26) [endoplasmic reticulum] | several | - | - | -
IPC synthase (PI (1-16:1, 2-16:1) ceramide-3 (C26)) | ceramide-3 (C26) [Golgi] + 1-phosphatidyl-1D-myo-inositol (1-16:1, 2-16:1) [Golgi membrane] -> inositol-P-ceramide C (C26) [Golgi] + diglyceride (1-16:1, 2-16:1) [Golgi membrane] | several | 2.-.-.- | KEI1 [YDR367W] and AUR1 [YKL004W] | -
IPC synthase (PI (1-18:0, 2-16:1) ceramide-3 (C26)) | ceramide-3 (C26) [Golgi] + 1-phosphatidyl-1D-myo-inositol (1-18:0, 2-16:1) [Golgi membrane] -> inositol-P-ceramide C (C26) [Golgi] + diglyceride (1-18:0, 2-16:1) [Golgi membrane] | several | 2.-.-.- | KEI1 [YDR367W] and AUR1 [YKL004W] | -
IPC synthase (PI (1-18:1, 2-16:1) ceramide-3 (C26)) | ceramide-3 (C26) [Golgi] + 1-phosphatidyl-1D-myo-inositol (1-18:1, 2-16:1) [Golgi membrane] -> inositol-P-ceramide C (C26) [Golgi] + diglyceride (1-18:1, 2-16:1) [Golgi membrane] | several | 2.-.-.- | KEI1 [YDR367W] and AUR1 [YKL004W] | -
IPC synthase (PI (1-16:0, 2-18:1) ceramide-3 (C26)) | ceramide-3 (C26) [Golgi] + 1-phosphatidyl-1D-myo-inositol (1-16:0, 2-18:1) [Golgi membrane] -> inositol-P-ceramide C (C26) [Golgi] + diglyceride (1-16:0, 2-18:1) [Golgi membrane] | several | 2.-.-.- | KEI1 [YDR367W] and AUR1 [YKL004W] | -
IPC synthase (PI (1-16:1, 2-18:1) ceramide-3 (C26)) | ceramide-3 (C26) [Golgi] + 1-phosphatidyl-1D-myo-inositol (1-16:1, 2-18:1) [Golgi membrane] -> inositol-P-ceramide C (C26) [Golgi] + diglyceride (1-16:1, 2-18:1) [Golgi membrane] | several | 2.-.-.- | KEI1 [YDR367W] and AUR1 [YKL004W] | -
IPC synthase (PI (1-18:0, 2-18:1) ceramide-3 (C26)) | ceramide-3 (C26) [Golgi] + 1-phosphatidyl-1D-myo-inositol (1-18:0, 2-18:1) [Golgi membrane] -> inositol-P-ceramide C (C26) [Golgi] + diglyceride (1-18:0, 2-18:1) [Golgi membrane] | several | 2.-.-.- | KEI1 [YDR367W] and AUR1 [YKL004W] | -
IPC synthase (PI (1-18:1, 2-18:1) ceramide-3 (C26)) | ceramide-3 (C26) [Golgi] + 1-phosphatidyl-1D-myo-inositol (1-18:1, 2-18:1) [Golgi membrane] -> inositol-P-ceramide C (C26) [Golgi] + diglyceride (1-18:1, 2-18:1) [Golgi membrane] | several | 2.-.-.- | KEI1 [YDR367W] and AUR1 [YKL004W] | -
ceramide-3 (C26) [Golgi] SLIME rxn | ceramide-3 (C26) [Golgi] -> 0.712194 ceramide backbone [Golgi] + 0.284483 C18:0 chain [cytoplasm] + 0.396698 C26:0 chain [cytoplasm] | several | - | - | -
choline transport | choline [cell envelope] <-> choline [cytoplasm] | several | - | HNM1 [YGL077C] or PNS1 [YOR161C] | -
Protein PNS1 (pH nine-sensitive protein 1) | choline [cytoplasm] <-> choline [extracellular] | several | - | PNS1 [YOR161C] | -
choline transport | choline [extracellular] + H+ [extracellular] -> choline [cytoplasm] + H+ [cytoplasm] | several | - | HNM1 [YGL077C] | -
choline oxidase | choline + H2O + 2 oxygen -> H+ + 2 hydrogen peroxide + betaine | cytoplasm | 1.1.3.17 | Candida_versatilis@Seq_715 or Fusarium_graminearum@Seq_1051 | -
chorismate pyruvate lyase | chorismate -> 4-hydroxybenzoate + pyruvate | cytoplasm | - | - | -
CMP nucleosidase | CMP + H2O -> cytosine + ribose-5-phosphate | cytoplasm | - | - | -
CO2 transport | CO2 [cytoplasm] <-> CO2 [endoplasmic reticulum] | several | - | - | -
CO2 transport | CO2 [nucleus] <-> CO2 [cytoplasm] | several | - | - | -
CO2 transport | CO2 [cytoplasm] <-> CO2 [peroxisome] | several | - | - | -
CO2 transport | CO2 [cytoplasm] <-> CO2 [mitochondrion] | several | - | - | -
CO2 transport | CO2 [cytoplasm] <-> CO2 [extracellular] | several | - | - | -
coenzyme A transport | CoA [cytoplasm] <-> CoA [endoplasmic reticulum] | several | - | - | -
coenzyme A transport | CoA [cytoplasm] <-> CoA [nucleus] | several | - | - | -
coenzyme A transport | CoA [peroxisome] <-> CoA [cytoplasm] | several | - | - | -
cytidylate kinase (CMP) | ATP + CMP -> ADP + CDP | cytoplasm | - | - | -
CDP transport | CDP [cytoplasm] <-> CDP [nucleus] | several | - | - | -
CDP transport, cytoplasm-ER membrane | CDP [cytoplasm] <-> CDP [endoplasmic reticulum membrane] | several | - | - | -
cytidylate kinase (dCMP) | ATP + dCMP <-> ADP + dCDP | cytoplasm | - | - | -
dCDP transport | dCDP [cytoplasm] <-> dCDP [nucleus] | several | - | - | -
D-arabinose transport | D-arabinose [extracellular] <-> D-arabinose [cytoplasm] | several | - | HXT5 [YHR096C] | -
D-arabinose 1-dehydrogenase (NAD) | D-arabinose + NAD -> D-arabinono-1,4-lactone + H+ + NADH | cytoplasm | 1.1.1.116 | ARA2 [YMR041C] | -
arabinose reductase (D-arabinose) | D-arabinose + H+ + NADPH -> NADP(+) + D-arabinitol | cytoplasm | - | - | -
D-arabinitol:NAT 4-oxidoreductase | NAD + D-arabinitol -> D-xylulose + H+ + NADH | cytoplasm | 1.1.1.11 | - | -
D-glucosamine 6-phosphate uniport | alpha-D-glucosamine 6-phosphate [extracellular] <-> alpha-D-glucosamine 6-phosphate [cytoplasm] | several | - | - | -
glucosamine-6-phosphate deaminase | alpha-D-glucosamine 6-phosphate + H2O -> ammonium + D-fructose 6-phosphate | cytoplasm | - | - | -
D-tagatose 6-phosphate 4-epimerase | D-tagatofuranose 6-phosphate <-> D-fructose 6-phosphate | cytoplasm | - | - | -
MNXR115917 | alpha-D-glucosamine 6-phosphate + H2O <-> ammonium + beta-D-Fructose 6-phosphate | cytoplasm | 3.5.99.6 | Metschnikowia_borealis@Seq_144 | -
ATP:D-fructose-6-phosphate 2-phosphotransferase | ATP + beta-D-Fructose 6-phosphate -> ADP + beta-D-fructose 2,6-bisphosphate + H+ | cytoplasm | 2.7.1.105, 3.1.3.46 | YLR345W | -
MNXR115892 | phosphate + beta-D-Fructose 6-phosphate -> D-erythrose 4-phosphate + H2O + acetyl phosphate | cytoplasm | 4.1.2.22 | Aspergillus_nidulans@Seq_3670 | -
D-erythrose 4-phosphate transport | D-erythrose 4-phosphate [cytoplasm] <-> D-erythrose 4-phosphate [mitochondrion] | several | - | - | -
D-erythrulose-4-phosphate ketose-aldose isomerase | D-erythrose 4-phosphate <-> D-erythrulose 4-phosphate | cytoplasm | 5.3.1.34 | - | -
D-xylose transport | D-xylose [extracellular] <-> D-xylose [cytoplasm] | several | - | HXT5 [YHR096C] | -
ATP deamination | ATP + H+ + H2O -> ammonium + ITP | cytoplasm | - | - | -
ADP deamination | ADP + H+ + H2O -> ammonium + IDP | cytoplasm | - | - | -
deamino-NAD+ diffusion | deamido-NAD(+) [cytoplasm] <-> deamido-NAD(+) [nucleus] | several | - | - | -
deoxyadenosine transport | 2'-deoxyadenosine [extracellular] -> 2'-deoxyadenosine [cytoplasm] | several | - | - | -
deoxycytidine transport | deoxycytidine [extracellular] -> deoxycytidine [cytoplasm] | several | - | - | -
deoxyguanosine transport | 2'-deoxyguanosine [extracellular] -> 2'-deoxyguanosine [cytoplasm] | several | - | - | -
deoxyinosine transport | 2'-deoxyinosine [extracellular] -> 2'-deoxyinosine [cytoplasm] | several | - | - | -
deoxyuridine transport | 2'-deoxyuridine [extracellular] -> 2'-deoxyuridine [cytoplasm] | several | - | FUI1 [YBL042C] | -
deoxyuridine kinase (ATP:deoxyuridine) | 2'-deoxyuridine + ATP -> ADP + dUMP + H+ | cytoplasm | - | - | -
5'-nucleotidase (dUMP) | dUMP + H2O -> 2'-deoxyuridine + phosphate | cytoplasm | - | - | -
dUMP transport | dUMP [cytoplasm] <-> dUMP [nucleus] | several | - | - | -
dephospho-CoA kinase | 3'-dephospho-CoA + ATP -> ADP + CoA + H+ | cytoplasm | - | - | -
dihydrofolate transport | dihydrofolic acid [cytoplasm] <-> dihydrofolic acid [mitochondrion] | several | - | - | -
dihydroneopterin triphosphate pyrophosphatase | 7,8-dihydroneopterin 3'-triphosphate + H2O -> 7,8-dihydroneopterin 3'-phosphate + diphosphate + H+ | cytoplasm | - | - | -
dihydroneopterin monophosphate dephosphorylase | 7,8-dihydroneopterin 3'-phosphate + H2O -> 7,8-dihydroneopterin + phosphate | cytoplasm | 3.6.-.- | GET3 [YDL100C] | -
dhnpt transport | 7,8-dihydroneopterin [cytoplasm] <-> 7,8-dihydroneopterin [mitochondrion] | several | - | - | -
dihydropteroate transport | 7,8-dihydropteroate [cytoplasm] <-> 7,8-dihydropteroate [mitochondrion] | several | - | - | -
dihydroxyacetone phosphate transport | dihydroxyacetone phosphate [mitochondrion] <-> dihydroxyacetone phosphate [cytoplasm] | several | - | - | -
methylglyoxal synthase | dihydroxyacetone phosphate -> methylglyoxal + phosphate | cytoplasm | - | - | -
dihydroxyacetone phosphate transport, cytoplasm-ER membrane | dihydroxyacetone phosphate [cytoplasm] <-> dihydroxyacetone phosphate [endoplasmic reticulum membrane] | several | - | - | -
dihydroxyacetone phosphate transport, cytoplasm-lipid particle | dihydroxyacetone phosphate [cytoplasm] <-> dihydroxyacetone phosphate [lipid particle] | several | - | - | -
diphosphate transport | diphosphate [cytoplasm] <-> diphosphate [peroxisome] | several | - | - | -
dolichol phosphate transport | dolichyl phosphate [cytoplasm] <-> dolichyl phosphate [endoplasmic reticulum] | several | - | - | -
Dolichyl-diphosphate phosphohydrolase | H2O + Dolichyl diphosphate <-> dolichyl phosphate + phosphate | endoplasmic reticulum | 3.6.1.43 | CAX4 [YGR036C] | -
dolichyl beta-D-glucosyl phosphate:D-Glc-alpha-(1->3)-D-Glc-alpha-(1->3)-D-Man-alpha-(1->2)-D-Man-alpha-(1->2)-D-Man-alpha-(1->3)-[D-Man-alpha-(1->2)-D-Man-alpha-(1->3)-[D-Man-alpha-(1->2)-D-Man-alpha-(1->6)]-D-Man-alpha-(1->6)]-D-Man-beta-(1->4)-D-GlcNAc-beta-(1->4)-D-GlcNAc-diphosphodolichol alpha-1,2-glucosyltransferase | Dolichyl beta-D-glucosyl phosphate + G10599 <-> dolichyl phosphate + H+ + G00008 | endoplasmic reticulum | 2.4.1.256 | DIE2 [YGR227W] | -
Alpha-1,2-mannosyltransferase ALG9 (EC 2.4.1.259) (EC 2.4.1.261) (Asparagine-linked glycosylation protein 9) (Dol-P-Man:Man(6)GlcNAc(2)-PP-Dol alpha-1,2-mannosyltransferase) (Dol-P-Man:Man(8)GlcNAc(2)-PP-Dol alpha-1,2-mannosyltransferase) | dolichyl D-mannosyl phosphate + G10595 <-> dolichyl phosphate + H+ + G10596 | endoplasmic reticulum | 2.4.1.259, 2.4.1.261 | ALG9 [YNL219C] | -
Alpha-1,2-mannosyltransferase ALG9 (EC 2.4.1.259) (EC 2.4.1.261) (Asparagine-linked glycosylation protein 9) (Dol-P-Man:Man(6)GlcNAc(2)-PP-Dol alpha-1,2-mannosyltransferase) (Dol-P-Man:Man(8)GlcNAc(2)-PP-Dol alpha-1,2-mannosyltransferase) | dolichyl D-mannosyl phosphate + G10597 <-> dolichyl phosphate + G00007 | endoplasmic reticulum | 2.4.1.259, 2.4.1.261 | ALG9 [YNL219C] | -
Dol-P-Man:Man(7)GlcNAc(2)-PP-Dol alpha-1,6-mannosyltransferase (EC 2.4.1.260) (Asparagine-linked glycosylation protein 12) (Dolichyl-P-Man:Man(7)GlcNAc(2)-PP-dolichyl-alpha-1,6-mannosyltransferase) (Extracellular mutant protein 39) (Mannosyltransferase ALG12) | dolichyl D-mannosyl phosphate + G10596 <-> dolichyl phosphate + G10597 | endoplasmic reticulum | 2.4.1.260 | ALG12 [YNR030W] | -
dolichyl beta-D-glucosyl phosphate:D-Man-alpha-(1->2)-D-Man-alpha-(1->2)-D-Man-alpha-(1->3)-[D-Man-alpha-(1->2)-D-Man-alpha-(1->3)-[D-Man-alpha-(1->2)-D-Man-alpha-(1->6)]-D-Man-alpha-(1->6)]-D-Man-beta-(1->4)-D-GlcNAc-beta-(1->4)-D-GlcNAc-diphosphodolichol alpha-1,3-glucosyltransferase | Dolichyl beta-D-glucosyl phosphate + G00007 <-> dolichyl phosphate + H+ + G10598 | endoplasmic reticulum | 2.4.1.267 | ALG6 [YOR002W] | -
dolichyl beta-D-glucosyl phosphate:D-Glc-alpha-(1->3)-D-Man-alpha-(1->2)-D-Man-alpha-(1->2)-D-Man-alpha-(1->3)-[D-Man-alpha-(1->2)-D-Man-alpha-(1->3)-[D-Man-alpha-(1->2)-D-Man-alpha-(1->6)]-D-Man-alpha-(1->6)]-D-Man-beta-(1->4)-D-GlcNAc-beta-(1->4)-D-GlcNAc-diphosphodolichol alpha-1,3-glucosyltransferase | Dolichyl beta-D-glucosyl phosphate + G10598 <-> dolichyl phosphate + H+ + G10599 | endoplasmic reticulum | 2.4.1.265 | ALG8 [YOR067C] | -
GPI mannosyltransferase 4 (EC 2.4.1.-) (GPI mannosyltransferase IV) (GPI-MT-IV) | dolichyl D-mannosyl phosphate + G00149 <-> dolichyl phosphate + H+ + G00140 | endoplasmic reticulum | 2.4.1.- | SMP3 [YOR149C] | -
UDPglucose:dolichyl-phosphate beta-D-glucosyltransferase | dolichyl phosphate + UDP-D-glucose <-> UDP + Dolichyl beta-D-glucosyl phosphate | endoplasmic reticulum | 2.4.1.117 | ALG5 [YPL227C] | -
Dolichyl-diphosphooligosaccharide--protein glycosyltransferase subunit STT3 (Oligosaccharyl transferase subunit STT3) (EC 2.4.99.18) | Protein asparagine + G00008 <-> H+ + Dolichyl diphosphate + G00009 | endoplasmic reticulum | 2.4.99.18 | STT3 [YGL022W] | -
Mannosyl-oligosaccharide glucosidase (EC 3.2.1.106) (Processing A-glucosidase I) (Glucosidase I) | H2O + G00009 <-> G00171 + D-glucose | endoplasmic reticulum | 3.2.1.106 | CWH41 [YGL027C] | -
Glucosidase 2 subunit alpha (EC 3.2.1.84) (Alpha-glucosidase II subunit alpha) (Glucosidase II subunit alpha) (Reversal of TOR2 lethality protein 2) | H2O + G00171 <-> D-glucose + G00010 | endoplasmic reticulum | 3.2.1.84 | ROT2 [YBR229C] | -
Glucosidase 2 subunit alpha (EC 3.2.1.84) (Alpha-glucosidase II subunit alpha) (Glucosidase II subunit alpha) (Reversal of TOR2 lethality protein 2) | H2O + G00010 <-> D-glucose + G00011 | endoplasmic reticulum | 3.2.1.84 | ROT2 [YBR229C] | -
Endoplasmic reticulum mannosyl-oligosaccharide 1,2-alpha-mannosidase (EC 3.2.1.113) (ER alpha-1,2-mannosidase) (Man(9)-alpha-mannosidase) | 4 H2O + G00011 <-> G00012 + 4 D-mannose | endoplasmic reticulum | 3.2.1.113, 3.2.1.- | MNS1 [YJR131W] or MNL2 [YLR057W] | -
alpha 1,2-mannosyloligosaccharide alpha-D-mannohydrolase | H2O + G00011 <-> G10694 + D-mannose | endoplasmic reticulum | 3.2.1.113, 3.2.1.- | MNS1 [YJR131W] or MNL2 [YLR057W] | -
Initiation-specific alpha-1,6-mannosyltransferase (EC 2.4.1.232) (Outer chain elongation protein 1) | GDP-alpha-D-mannose + G10694 <-> H+ + GDP + G01813 | endoplasmic reticulum | 2.4.1.232 | OCH1 [YGL038C] | -
dTTP uniport | dTTP [extracellular] <-> dTTP [cytoplasm] | several | - | - | -
dTTP diphosphohydrolase | dTTP + H2O -> diphosphate + dTMP + H+ | cytoplasm | 3.6.1.9 | HAM1 [YJR069C] | -
5'-nucleotidase (dTMP) | dTMP + H2O -> phosphate + thymidine | cytoplasm | - | - | -
thymidine kinase (ATP:thymidine) | ATP + thymidine -> ADP + dTMP + H+ | cytoplasm | - | - | -
thymidine transport | thymidine [extracellular] <-> thymidine [cytoplasm] | several | - | - | -
dUDP diffusion | dUDP [cytoplasm] <-> dUDP [nucleus] | several | - | - | -
farnesyl diphosphate transport | farnesyl diphosphate [cytoplasm] <-> farnesyl diphosphate [mitochondrion] | several | - | - | -
myristate (n-C14:0) transport | myristate [extracellular] <-> myristate [cytoplasm] | several | - | - | -
fatty acid transport | myristate [cytoplasm] <-> myristate [peroxisome] | several | - | PXA2 [YKL188C] and PXA1 [YPL147W] | -
myristate transport, cytoplasm-ER membrane | myristate [cytoplasm] <-> myristate [endoplasmic reticulum membrane] | several | - | - | -
myristate transport, ER membrane-lipid particle | myristate [endoplasmic reticulum membrane] <-> myristate [lipid particle] | several | - | - | -
FMN adenylyltransferase | ATP + FMN + H+ -> diphosphate + FAD | mitochondrion | - | FAD1 [YDL045C] | -
formate transport | formate [mitochondrion] -> formate [cytoplasm] | several | - | - | -
formate transport | formate [extracellular] <-> formate [cytoplasm] | several | - | AQR1 [YNL065W] | -
fructose-1-phosphate kinase | ATP + D-fructose 1-phosphate -> ADP + D-fructose 1,6-bisphosphate + H+ | cytoplasm | - | - | -
GDP transport | GDP [Golgi] <-> GDP [cytoplasm] | several | - | - | -
GDP transport | GDP [cytoplasm] <-> GDP [nucleus] | several | - | - | -
glycerol-3-phosphate shuttle | glycerol 3-phosphate [cytoplasm] <-> glycerol 3-phosphate [mitochondrion] | several | - | - | -
glycerol 3-phosphate transport, mitochondrion-mitochondrial membrane | glycerol 3-phosphate [mitochondrion] <-> glycerol 3-phosphate [mitochondrial membrane] | several | - | - | -
guanosine transport | guanosine [extracellular] -> guanosine [cytoplasm] | several | - | - | -
H+ diffusion | H+ [extracellular] -> H+ [cytoplasm] | several | - | - | -
H+ diffusion | H+ [cytoplasm] <-> H+ [endoplasmic reticulum] | several | - | - | -
H+ diffusion | H+ [cytoplasm] <-> H+ [Golgi] | several | - | - | -
H+ diffusion | H+ [cytoplasm] <-> H+ [lipid particle] | several | - | - | -
H+ diffusion | H+ [cytoplasm] <-> H+ [nucleus] | several | - | - | -
H+ diffusion | H+ [cytoplasm] <-> H+ [peroxisome] | several | - | - | -
H+ diffusion | H+ [cytoplasm] <-> H+ [vacuole] | several | - | - | -
hexadecanoate (n-C16:0) transport | palmitate [extracellular] <-> palmitate [cytoplasm] | several | - | - | -